# Cardiolipin Biosynthesis CL(18:2(9Z,12Z)/18:2(9Z,12Z)/18:3(9Z,12Z,15Z)/20:1(11Z)) (SMP0099725, PW100748)

Organism: Drosophila melanogaster
Category: Metabolic

## Summary
Cardiolipin (CL) is an important component of the inner mitochondrial membrane where it constitutes about 20% of the total lipid composition. It is essential for the optimal function of numerous enzymes that are involved in mitochondrial energy metabolism (Wikipedia). Cardiolipin biosynthesis occurs mainly in the mitochondria, but there also exists an alternative synthesis route for CDP-diacylglycerol that takes place in the endoplasmic reticulum. This second route may supplement this pathway. All membrane-localized enzymes are coloured dark green in the image. First, dihydroxyacetone phosphate (or glycerone phosphate) from glycolysis is used by the cytosolic enzyme glycerol-3-phosphate dehydrogenase [NAD(+)] to synthesize sn-glycerol 3-phosphate. Second, the mitochondrial outer membrane enzyme glycerol-3-phosphate acyltransferase esterifies an acyl-group to the sn-1 position of sn-glycerol 3-phosphate to form 1-acyl-sn-glycerol 3-phosphate (lysophosphatidic acid or LPA). Third, the enzyme 1-acyl-sn-glycerol-3-phosphate acyltransferase converts LPA into phosphatidic acid (PA or 1,2-diacyl-sn-glycerol 3-phosphate) by esterifying an acyl-group to the sn-2 position of the glycerol backbone. PA is then transferred to the inner mitochondrial membrane to continue cardiolipin synthesis. Fourth, magnesium-dependent phosphatidate cytidylyltransferase catalyzes the conversion of PA into CDP-diacylglycerol. Fifth, CDP-diacylglycerol--glycerol-3-phosphate 3-phosphatidyltransferase synthesizes phosphatidylglycerophosphate (PGP). Sixth, phosphatidylglycerophosphatase and protein-tyrosine phosphatase dephosphorylates PGP to form phosphatidylglycerol (PG). Last, cardiolipin synthase catalyzes the synthesis of cardiolipin by transferring a phosphatidyl group from a second CDP-diacylglycerol to PG. It requires a divalent metal cation cofactor.

## Reactions and transport
1. NADH + Dihydroxyacetone phosphate + Hydrogen Ion => NAD + Glycerol 3-phosphate; catalysed by Glycerol-3-phosphate dehydrogenase [NAD(+)], cytoplasmic (Gpdh)
2. Linoleoyl-CoA + Glycerol 3-phosphate => Coenzyme A + LPA(18:2(9Z,12Z)/0:0); catalysed by BcDNA.GH07066 (mino)
3. Linoleoyl-CoA + LPA(18:2(9Z,12Z)/0:0) => Coenzyme A + PA(18:2(9Z,12Z)/18:2(9Z,12Z)); catalysed by 1-acyl-sn-glycerol-3-phosphate acyltransferase (Agpat1)
4. Transport: PA(18:2(9Z,12Z)/18:2(9Z,12Z)) [Mitochondrial Outer Membrane] => PA(18:2(9Z,12Z)/18:2(9Z,12Z)) [Mitochondrial Inner Membrane]
5. Cytidine triphosphate + PA(18:2(9Z,12Z)/18:2(9Z,12Z)) => CDP-DG(18:2(9Z,12Z)/18:2(9Z,12Z)) + Pyrophosphate; catalysed by Phosphatidate cytidylyltransferase (CdsA-RA); EC 2.7.7.41
6. CDP-DG(18:2(9Z,12Z)/18:2(9Z,12Z)) + Glycerol 3-phosphate => Cytidine monophosphate + PGP(18:2(9Z,12Z)/18:2(9Z,12Z)); catalysed by CDP-diacylglycerol--glycerol-3-phosphate 3-phosphatidyltransferase (PL D); EC 2.7.8.5
7. Water + PGP(18:2(9Z,12Z)/18:2(9Z,12Z)) => Phosphate + PG(18:2(9Z,12Z)/18:2(9Z,12Z)); catalysed by Phosphatidylglycerophosphatase and protein-tyrosine phosphatase 1 (PTPMT1)
8. CDP-DG(18:3(9Z,12Z,15Z)/20:1(11Z)) + PG(18:2(9Z,12Z)/18:2(9Z,12Z)) => Cytidine monophosphate + CL(18:2(9Z,12Z)/18:2(9Z,12Z)/18:3(9Z,12Z,15Z)/20:1(11Z)); catalysed by Probable cardiolipin synthase (CMP-forming) (CLS)

## Linked pathways
Glycolysis via Dihydroxyacetone phosphate

## Proteins
Phosphatidate cytidylyltransferase (CdsA-RA, B6IDT4); BcDNA.GH07066 (mino, Q9Y137); 1-acyl-sn-glycerol-3-phosphate acyltransferase (Agpat1, Q9VYJ4); Glycerol-3-phosphate dehydrogenase [NAD(+)], cytoplasmic (Gpdh, Q9VML0); CDP-diacylglycerol--glycerol-3-phosphate 3-phosphatidyltransferase (PL D, Q9VE36); Phosphatidylglycerophosphatase and protein-tyrosine phosphatase 1 (PTPMT1, Q9VCI6); Probable cardiolipin synthase (CMP-forming) (CLS, Q9VBN4)

## Metabolites
CDP-DG(18:2(9Z,12Z)/18:2(9Z,12Z)); CDP-DG(18:3(9Z,12Z,15Z)/20:1(11Z)); CL(18:2(9Z,12Z)/18:2(9Z,12Z)/18:3(9Z,12Z,15Z)/20:1(11Z)); Coenzyme A; Cytidine monophosphate; Cytidine triphosphate; Dihydroxyacetone phosphate; Glycerol 3-phosphate; Hydrogen Ion; LPA(18:2(9Z,12Z)/0:0); Linoleoyl-CoA; NAD; NADH; PA(18:2(9Z,12Z)/18:2(9Z,12Z)); PG(18:2(9Z,12Z)/18:2(9Z,12Z)); PGP(18:2(9Z,12Z)/18:2(9Z,12Z)); Phosphate; Pyrophosphate; Water